L-phenylalanine degradation II (anaerobic) in an organism or community that the file does not name
Subsystem of DP (cumbof/muODE), a genome-scale metabolic model of an organism or community that the file does not name. It holds 12 reactions and 6 genes.

reaction | equation | compartment | EC | gene rule | PMID
rxn01840_c0: Phenylacetaldehyde:NAD+ oxidoreductase | H2O + NAD + alpha-Tolualdehyde ⇌ H+ + NADH + PACT | cytosol | 1.2.1.5 | DS996359_1_158 | -
rxn00260_c0: L-Aspartate:2-oxoglutarate aminotransferase | 2-Oxoglutarate + L-Aspartate ⇌ L-Glutamate + Oxaloacetate | cytosol | 2.6.1.1, 2.6.1.57, 2.6.1.27 | DS996355_1_164 or DS996359_1_534 or DS996359_1_67 or DS996360_1_16 or DS996361_1_61 | -
rxn00483_c0: L-Tryptophan:2-oxoglutarate aminotransferase | 2-Oxoglutarate + L-Tryptophan ⇌ L-Glutamate + Indolepyruvate | cytosol | 2.6.1.1, 2.6.1.57, 2.6.1.27 | DS996355_1_164 or DS996359_1_534 or DS996359_1_67 or DS996360_1_16 or DS996361_1_61 | -
rxn00493_c0: L-Phenylalanine:2-oxoglutarate aminotransferase | 2-Oxoglutarate + L-Phenylalanine ⇌ L-Glutamate + Phenylpyruvate | cytosol | 2.6.1.1, 2.6.1.57, 2.6.1.27 | DS996355_1_164 or DS996359_1_534 or DS996359_1_67 or DS996360_1_16 or DS996361_1_61 | -
rxn00527_c0: L-Tyrosine:2-oxoglutarate aminotransferase | 2-Oxoglutarate + L-Tyrosine ⇌ L-Glutamate + p-hydroxyphenylpyruvate | cytosol | 2.6.1.1, 2.6.1.57, 2.6.1.27 | DS996355_1_164 or DS996359_1_534 or DS996359_1_67 or DS996360_1_16 or DS996361_1_61 | -
rxn00647_c0: L-Cysteine:2-oxoglutarate aminotransferase | 2-Oxoglutarate + L-Cysteine ⇌ L-Glutamate + Mercaptopyruvate | cytosol | 2.6.1.1, 2.6.1.57, 2.6.1.27 | DS996355_1_164 or DS996359_1_534 or DS996359_1_67 or DS996360_1_16 or DS996361_1_61 | -
rxn01757_c0: L-Cysteate:2-oxoglutarate aminotransferase | 2-Oxoglutarate + L-Cysteate ⇌ L-Glutamate + 3-Sulfopyruvate | cytosol | 2.6.1.1, 2.6.1.57, 2.6.1.27 | DS996355_1_164 or DS996359_1_534 or DS996359_1_67 or DS996360_1_16 or DS996361_1_61 | -
rxn01906_c0: 3-Sulfino-L-alanine:2-oxoglutarate aminotransferase | 2-Oxoglutarate + 3-Sulfinoalanine ⇌ L-Glutamate + 3-Sulfinopyruvate | cytosol | 2.6.1.1, 2.6.1.57, 2.6.1.27 | DS996355_1_164 or DS996359_1_534 or DS996359_1_67 or DS996360_1_16 or DS996361_1_61 | -
rxn01947_c0: 5-Hydroxy-L-tryptophan:2-oxoglutarate aminotransferase | 2-Oxoglutarate + 5-Hydroxy-L-tryptophan ⇌ L-Glutamate + 5-Hydroxyindolepyruvate | cytosol | 2.6.1.1, 2.6.1.57, 2.6.1.27 | DS996355_1_164 or DS996359_1_534 or DS996359_1_67 or DS996360_1_16 or DS996361_1_61 | -
rxn05108_c0: 2-keto-4-methylthiobutyrate transamination | L-Glutamate + 4-methylthio 2-oxobutyrate ⇌ 2-Oxoglutarate + L-Methionine | cytosol | 2.6.1.1, 2.6.1.57, 2.6.1.27 | DS996355_1_164 or DS996359_1_534 or DS996359_1_67 or DS996360_1_16 or DS996361_1_61 | -
rxn15507_c0: L-erythro-4-Hydroxyglutamate:2-oxoglutarate aminotransferase | 2-Oxoglutarate + (2S,4R)-2-amino-4-hydroxypentanedioate ⇌ L-Glutamate + (2R)-2-hydroxy-4-oxopentanedioate | cytosol | 2.6.1.1, 2.6.1.57, 2.6.1.27 | DS996355_1_164 or DS996359_1_534 or DS996359_1_67 or DS996360_1_16 or DS996361_1_61 | -
rxn01270_c0: L-arogenate:2-oxoglutarate aminotransferase | Oxaloacetate + Pretyrosine ⇌ L-Aspartate + Prephenate | cytosol | 2.6.1.1, 2.6.1.57, 2.6.1.27 | DS996355_1_164 or DS996359_1_534 or DS996359_1_67 or DS996360_1_16 or DS996361_1_61 | -

Genes: DS996355_1_164, DS996359_1_534, DS996359_1_67, DS996360_1_16, DS996361_1_61, DS996359_1_158